AGORA2 Escherichia coli E24377A: Phenylpropanoid biosynthesis
Organism: Escherichia coli E24377A
4 reactions and 2 genes.

- Coniferaldehyde + H2O + NADP+ <-> Ferulate + 2 H+ + NADPH in the cytosol. Coniferyl aldehyde:NADP oxidoreductase, encoded by ECE24377A_RS08325 or WP_000173200.1.
- Coniferaldehyde + H2O + NAD+ <-> Ferulate + 2 H+ + NADH in the cytosol. Coniferyl aldehyde:NAD oxidoreductase, encoded by ECE24377A_RS08325 or WP_000173200.1.
- H2O + NADP+ + Sinapaldehyde <-> 2 H+ + NADPH + Sinapate in the cytosol. sinapoyl aldehyde:NADP oxidoreductase, encoded by WP_000173200.1 or ECE24377A_RS08325.
- H2O + NAD+ + Sinapaldehyde <-> 2 H+ + NADH + Sinapate in the cytosol. sinapoyl aldehyde:NAD oxidoreductase, encoded by ECE24377A_RS08325 or WP_000173200.1.

Genes: ECE24377A_RS08325, WP_000173200.1